Pathway: Fatty acid metabolism - Picosynechococcus sp. PCC 73109
KEGG pathway syv01212
Organism: Picosynechococcus sp. PCC 73109 (Prokaryotes > Bacteria > Cyanobacteriota > Picosynechococcus)
The steps and any description are KEGG's general ones. This genome's genes are matched to them by orthology.
Only part of this genome's gene assignments is listed here.
Class: Pathway map

## Fatty acid biosynthesis, elongation (module M00083, complete in this genome)
1. Acetyl-[acyl-carrier protein] + Malonyl-[acyl-carrier protein] => Acetoacetyl-[acp]. Acetyl-[acyl-carrier protein] + Malonyl-[acyl-carrier protein] <=> Acetoacetyl-[acp] + CO2 + Acyl-carrier protein (R04355, EC 2.3.1.179). Catalysed by 3-oxoacyl-[acyl-carrier-protein] synthase II: AWQ23_05165, AWQ23_05260.
2. Acetoacetyl-[acp] => (3R)-3-Hydroxybutanoyl-[acyl-carrier protein]. (3R)-3-Hydroxybutanoyl-[acyl-carrier protein] + NADP+ <=> Acetoacetyl-[acp] + NADPH + H+ (R04533, EC 1.1.1.100). Catalysed by 3-oxoacyl-[acyl-carrier protein] reductase: AWQ23_11790.
3. (3R)-3-Hydroxybutanoyl-[acyl-carrier protein] => But-2-enoyl-[acyl-carrier protein]. (3R)-3-Hydroxybutanoyl-[acyl-carrier protein] <=> But-2-enoyl-[acyl-carrier protein] + H2O (R04428, EC 4.2.1.59). Catalysed by 3-hydroxyacyl-[acyl-carrier-protein] dehydratase: AWQ23_00390.
4. But-2-enoyl-[acyl-carrier protein] => Butyryl-[acp]. Butyryl-[acp] + NAD+ <=> But-2-enoyl-[acyl-carrier protein] + NADH + H+ (R04429, EC 1.3.1.9). Catalysed by enoyl-[acyl-carrier protein] reductase I: AWQ23_08585. Alternatively: Butyryl-[acp] + NADP+ <=> But-2-enoyl-[acyl-carrier protein] + NADPH + H+ (R04430, EC 1.3.1.10). Catalysed by enoyl-[acyl-carrier protein] reductase I: AWQ23_08585.
5. Butyryl-[acp] + Malonyl-[acyl-carrier protein] => 3-Oxohexanoyl-[acp]. Butyryl-[acp] + Malonyl-[acyl-carrier protein] <=> 3-Oxohexanoyl-[acp] + CO2 + Acyl-carrier protein (R04952, EC 2.3.1.179). Catalysed by 3-oxoacyl-[acyl-carrier-protein] synthase II: AWQ23_05165, AWQ23_05260.
6. 3-Oxohexanoyl-[acp] => (3R)-3-Hydroxyhexanoyl-[acyl-carrier protein]. (3R)-3-Hydroxyhexanoyl-[acyl-carrier protein] + NADP+ <=> 3-Oxohexanoyl-[acp] + NADPH + H+ (R04953, EC 1.1.1.100). Catalysed by 3-oxoacyl-[acyl-carrier protein] reductase: AWQ23_11790.
7. (3R)-3-Hydroxyhexanoyl-[acyl-carrier protein] => trans-Hex-2-enoyl-[acp]. (3R)-3-Hydroxyhexanoyl-[acyl-carrier protein] <=> trans-Hex-2-enoyl-[acp] + H2O (R04954, EC 4.2.1.59). Catalysed by 3-hydroxyacyl-[acyl-carrier-protein] dehydratase: AWQ23_00390.
8. trans-Hex-2-enoyl-[acp] => Hexanoyl-[acp]. Hexanoyl-[acp] + NAD+ <=> trans-Hex-2-enoyl-[acp] + NADH + H+ (R04955, EC 1.3.1.9). Catalysed by enoyl-[acyl-carrier protein] reductase I: AWQ23_08585. Alternatively: Hexanoyl-[acp] + NADP+ <=> trans-Hex-2-enoyl-[acp] + NADPH + H+ (R04956, EC 1.3.1.10). Catalysed by enoyl-[acyl-carrier protein] reductase I: AWQ23_08585.
9. Hexanoyl-[acp] + Malonyl-[acyl-carrier protein] => 3-Oxooctanoyl-[acp]. Hexanoyl-[acp] + Malonyl-[acyl-carrier protein] <=> 3-Oxooctanoyl-[acp] + CO2 + Acyl-carrier protein (R04957, EC 2.3.1.179). Catalysed by 3-oxoacyl-[acyl-carrier-protein] synthase II: AWQ23_05165, AWQ23_05260.
10. 3-Oxooctanoyl-[acp] => (3R)-3-Hydroxyoctanoyl-[acyl-carrier protein]. (3R)-3-Hydroxyoctanoyl-[acyl-carrier protein] + NADP+ <=> 3-Oxooctanoyl-[acp] + NADPH + H+ (R04536, EC 1.1.1.100). Catalysed by 3-oxoacyl-[acyl-carrier protein] reductase: AWQ23_11790.
11. (3R)-3-Hydroxyoctanoyl-[acyl-carrier protein] => trans-Oct-2-enoyl-[acp]. (3R)-3-Hydroxyoctanoyl-[acyl-carrier protein] <=> trans-Oct-2-enoyl-[acp] + H2O (R04537, EC 4.2.1.59). Catalysed by 3-hydroxyacyl-[acyl-carrier-protein] dehydratase: AWQ23_00390.
12. trans-Oct-2-enoyl-[acp] => Octanoyl-[acp]. Octanoyl-[acp] + NAD+ <=> trans-Oct-2-enoyl-[acp] + NADH + H+ (R04958, EC 1.3.1.9). Catalysed by enoyl-[acyl-carrier protein] reductase I: AWQ23_08585. Alternatively: Octanoyl-[acp] + NADP+ <=> trans-Oct-2-enoyl-[acp] + NADPH + H+ (R04959, EC 1.3.1.10). Catalysed by enoyl-[acyl-carrier protein] reductase I: AWQ23_08585.
13. Octanoyl-[acp] + Malonyl-[acyl-carrier protein] => 3-Oxodecanoyl-[acp]. Octanoyl-[acp] + Malonyl-[acyl-carrier protein] <=> 3-Oxodecanoyl-[acp] + CO2 + Acyl-carrier protein (R04960, EC 2.3.1.179). Catalysed by 3-oxoacyl-[acyl-carrier-protein] synthase II: AWQ23_05165, AWQ23_05260.
14. 3-Oxodecanoyl-[acp] => (3R)-3-Hydroxydecanoyl-[acyl-carrier protein]. (3R)-3-Hydroxydecanoyl-[acyl-carrier protein] + NADP+ <=> 3-Oxodecanoyl-[acp] + NADPH (R04534, EC 1.1.1.100). Catalysed by 3-oxoacyl-[acyl-carrier protein] reductase: AWQ23_11790.
15. (3R)-3-Hydroxydecanoyl-[acyl-carrier protein] => trans-Dec-2-enoyl-[acp]. (3R)-3-Hydroxydecanoyl-[acyl-carrier protein] <=> trans-Dec-2-enoyl-[acp] + H2O (R04535, EC 4.2.1.59). Catalysed by 3-hydroxyacyl-[acyl-carrier-protein] dehydratase: AWQ23_00390.
16. trans-Dec-2-enoyl-[acp] => Decanoyl-[acp]. Decanoyl-[acp] + NAD+ <=> trans-Dec-2-enoyl-[acp] + NADH + H+ (R04961, EC 1.3.1.9). Catalysed by enoyl-[acyl-carrier protein] reductase I: AWQ23_08585. Alternatively: Decanoyl-[acp] + NADP+ <=> trans-Dec-2-enoyl-[acp] + NADPH + H+ (R04962, EC 1.3.1.10). Catalysed by enoyl-[acyl-carrier protein] reductase I: AWQ23_08585.
17. Decanoyl-[acp] + Malonyl-[acyl-carrier protein] => 3-Oxododecanoyl-[acp]. Decanoyl-[acp] + Malonyl-[acyl-carrier protein] <=> 3-Oxododecanoyl-[acp] + CO2 + Acyl-carrier protein (R04963, EC 2.3.1.179). Catalysed by 3-oxoacyl-[acyl-carrier-protein] synthase II: AWQ23_05165, AWQ23_05260.
18. 3-Oxododecanoyl-[acp] => (3R)-3-Hydroxydodecanoyl-[acyl-carrier protein]. (3R)-3-Hydroxydodecanoyl-[acyl-carrier protein] + NADP+ <=> 3-Oxododecanoyl-[acp] + NADPH + H+ (R04964, EC 1.1.1.100). Catalysed by 3-oxoacyl-[acyl-carrier protein] reductase: AWQ23_11790.
19. (3R)-3-Hydroxydodecanoyl-[acyl-carrier protein] => trans-Dodec-2-enoyl-[acp]. (3R)-3-Hydroxydodecanoyl-[acyl-carrier protein] <=> trans-Dodec-2-enoyl-[acp] + H2O (R04965, EC 4.2.1.59). Catalysed by 3-hydroxyacyl-[acyl-carrier-protein] dehydratase: AWQ23_00390.
20. trans-Dodec-2-enoyl-[acp] => Dodecanoyl-[acyl-carrier protein]. Dodecanoyl-[acyl-carrier protein] + NAD+ <=> trans-Dodec-2-enoyl-[acp] + NADH + H+ (R04724, EC 1.3.1.9). Catalysed by enoyl-[acyl-carrier protein] reductase I: AWQ23_08585. Alternatively: Dodecanoyl-[acyl-carrier protein] + NADP+ <=> trans-Dodec-2-enoyl-[acp] + NADPH + H+ (R04725, EC 1.3.1.10). Catalysed by enoyl-[acyl-carrier protein] reductase I: AWQ23_08585.
21. Dodecanoyl-[acyl-carrier protein] + Malonyl-[acyl-carrier protein] => 3-Oxotetradecanoyl-[acp]. Dodecanoyl-[acyl-carrier protein] + Malonyl-[acyl-carrier protein] <=> 3-Oxotetradecanoyl-[acp] + CO2 + Acyl-carrier protein (R04726, EC 2.3.1.179). Catalysed by 3-oxoacyl-[acyl-carrier-protein] synthase II: AWQ23_05165, AWQ23_05260.
22. 3-Oxotetradecanoyl-[acp] => (3R)-3-Hydroxytetradecanoyl-[acyl-carrier protein]. (3R)-3-Hydroxytetradecanoyl-[acyl-carrier protein] + NADP+ <=> 3-Oxotetradecanoyl-[acp] + NADPH + H+ (R04566, EC 1.1.1.100). Catalysed by 3-oxoacyl-[acyl-carrier protein] reductase: AWQ23_11790.
23. (3R)-3-Hydroxytetradecanoyl-[acyl-carrier protein] => trans-Tetradec-2-enoyl-[acp]. (3R)-3-Hydroxytetradecanoyl-[acyl-carrier protein] <=> trans-Tetradec-2-enoyl-[acp] + H2O (R04568, EC 4.2.1.59). Catalysed by 3-hydroxyacyl-[acyl-carrier-protein] dehydratase: AWQ23_00390.
24. trans-Tetradec-2-enoyl-[acp] => Tetradecanoyl-[acp]. Tetradecanoyl-[acp] + NAD+ <=> trans-Tetradec-2-enoyl-[acp] + NADH + H+ (R04966, EC 1.3.1.9). Catalysed by enoyl-[acyl-carrier protein] reductase I: AWQ23_08585. Alternatively: Tetradecanoyl-[acp] + NADP+ <=> trans-Tetradec-2-enoyl-[acp] + NADPH + H+ (R04967, EC 1.3.1.10). Catalysed by enoyl-[acyl-carrier protein] reductase I: AWQ23_08585.
25. Tetradecanoyl-[acp] + Malonyl-[acyl-carrier protein] => 3-Oxohexadecanoyl-[acp]. Tetradecanoyl-[acp] + Malonyl-[acyl-carrier protein] <=> 3-Oxohexadecanoyl-[acp] + CO2 + Acyl-carrier protein (R04968, EC 2.3.1.179). Catalysed by 3-oxoacyl-[acyl-carrier-protein] synthase II: AWQ23_05165, AWQ23_05260.
26. 3-Oxohexadecanoyl-[acp] => (3R)-3-Hydroxypalmitoyl-[acyl-carrier protein]. (3R)-3-Hydroxypalmitoyl-[acyl-carrier protein] + NADP+ <=> 3-Oxohexadecanoyl-[acp] + NADPH + H+ (R04543, EC 1.1.1.100). Catalysed by 3-oxoacyl-[acyl-carrier protein] reductase: AWQ23_11790.
27. (3R)-3-Hydroxypalmitoyl-[acyl-carrier protein] => trans-Hexadec-2-enoyl-[acp]. (3R)-3-Hydroxypalmitoyl-[acyl-carrier protein] <=> trans-Hexadec-2-enoyl-[acp] + H2O (R04544, EC 4.2.1.59). Catalysed by 3-hydroxyacyl-[acyl-carrier-protein] dehydratase: AWQ23_00390.
28. trans-Hexadec-2-enoyl-[acp] => Hexadecanoyl-[acp]. Hexadecanoyl-[acp] + NAD+ <=> trans-Hexadec-2-enoyl-[acp] + NADH + H+ (R04969, EC 1.3.1.9). Catalysed by enoyl-[acyl-carrier protein] reductase I: AWQ23_08585. Alternatively: Hexadecanoyl-[acp] + NADP+ <=> trans-Hexadec-2-enoyl-[acp] + NADPH + H+ (R04970, EC 1.3.1.10). Catalysed by enoyl-[acyl-carrier protein] reductase I: AWQ23_08585.

## Fatty acid biosynthesis, initiation (module M00082, complete in this genome)
1. Acetyl-CoA => Malonyl-CoA. ATP + Acetyl-CoA + HCO3- <=> ADP + Orthophosphate + Malonyl-CoA (R00742, EC 6.4.1.2). Catalysed by acetyl-CoA carboxylase, biotin carboxylase subunit: AWQ23_10645; acetyl-CoA carboxylase carboxyl transferase subunit alpha: AWQ23_12175; acetyl-CoA carboxylase carboxyl transferase subunit beta: AWQ23_00300; acetyl-CoA carboxylase biotin carboxyl carrier protein: AWQ23_00270.
2. Malonyl-CoA => Malonyl-[acyl-carrier protein]. Malonyl-CoA + Acyl-carrier protein <=> CoA + Malonyl-[acyl-carrier protein] (R01626, EC 2.3.1.39). Catalysed by [acyl-carrier-protein] S-malonyltransferase: AWQ23_12770.
3. From the substrate of step 1: Acetyl-CoA => Acetyl-[acyl-carrier protein]. Reaction R01624.
4. Acetyl-[acyl-carrier protein] + Malonyl-[acyl-carrier protein] => Acetoacetyl-[acp]. Reaction R04355 (AWQ23_05165, AWQ23_05260), as in step 1 of module M00083.
Alternative to steps 3-4: Acetyl-CoA + Malonyl-[acyl-carrier protein] => Acetoacetyl-[acp]. Acetyl-CoA + Malonyl-[acyl-carrier protein] <=> Acetoacetyl-[acp] + CoA + CO2 (R10707, EC 2.3.1.180). Catalysed by 3-oxoacyl-[acyl-carrier-protein] synthase III: AWQ23_02790.

## Further reactions
Hexadecanoic acid => Palmitoyl-CoA. ATP + Hexadecanoic acid + CoA <=> AMP + Palmitoyl-CoA + Diphosphate (R01280, EC 6.2.1.3). Catalysed by long-chain-fatty-acid---CoA ligase: AWQ23_03530.
Hexadecanoyl-[acp] => 3-Oxostearoyl-[acp]. Hexadecanoyl-[acp] + Malonyl-[acyl-carrier protein] <=> 3-Oxostearoyl-[acp] + Acyl-carrier protein + CO2 (R07762, EC 2.3.1.179). Catalysed by 3-oxoacyl-[acyl-carrier-protein] synthase II: AWQ23_05165, AWQ23_05260.
3-Oxostearoyl-[acp] => (3R)-3-Hydroxyoctadecanoyl-[acyl-carrier protein]. 3-Oxostearoyl-[acp] + NADPH + H+ <=> (3R)-3-Hydroxyoctadecanoyl-[acyl-carrier protein] + NADP+ (R07763, EC 1.1.1.100). Catalysed by 3-oxoacyl-[acyl-carrier protein] reductase: AWQ23_11790.
(3R)-3-Hydroxyoctadecanoyl-[acyl-carrier protein] => (2E)-Octadecenoyl-[acp]. (3R)-3-Hydroxyoctadecanoyl-[acyl-carrier protein] <=> (2E)-Octadecenoyl-[acp] + H2O (R07764, EC 2.3.1.-, 4.2.1.-). Catalysed by 3-hydroxyacyl-[acyl-carrier-protein] dehydratase: AWQ23_00390.
(2E)-Octadecenoyl-[acp] => Octadecanoyl-[acyl-carrier protein]. (2E)-Octadecenoyl-[acp] + NADH + H+ <=> Octadecanoyl-[acyl-carrier protein] + NAD+ (R07765, EC 1.3.1.9). Catalysed by enoyl-[acyl-carrier protein] reductase I: AWQ23_08585.
Links Stearoyl-CoA and Oleoyl-CoA. Stearoyl-CoA + 2 Ferrocytochrome b5 + Oxygen + 2 H+ <=> Oleoyl-CoA + 2 Ferricytochrome b5 + 2 H2O (R02222, EC 1.14.19.1). Catalysed by stearoyl-CoA desaturase (Delta-9 desaturase): AWQ23_14130.

## Modules complete in this genome
beta-Oxidation, acyl-CoA synthesis (M00086)
Fatty acid biosynthesis, initiation (M00082)
Fatty acid biosynthesis, elongation (M00083)
